De Novo Triacylglycerol Biosynthesis TG(22:0/a-25:0/i-24:0) (SMP0036478, PW037380)

Organism: Homo sapiens
Category: Metabolic

Description:
A triglyceride (TG, triacylglycerol, TAG, or triacylglyceride) is an ester derived from glycerol and three fatty acids. Triglycerides are the main constituents of body fat in humans and other animals, as well as vegetable fat. They are also present in the blood to enable the bidirectional transference of adipose fat and blood glucose from the liver, and are a major component of human skin oils. (Wikipedia) De novo biosynthesis of triglycerides is also known as the phosphatidic acid pathway, and it is mainly associated with the liver and adipose tissue. All membrane-localized enzymes are coloured dark green in the image. First, dihydroxyacetone phosphate (or glycerone phosphate) from glycolysis is used by the cytosolic enzyme glycerol-3-phosphate dehydrogenase [NAD(+)] to synthesize sn-glycerol 3-phosphate. Second, the mitochondrial outer membrane enzyme glycerol-3-phosphate acyltransferase esterifies an acyl-group to the sn-1 position of sn-glycerol 3-phosphate to form 1-acyl-sn-glycerol 3-phosphate (lysophosphatidic acid or LPA). The next three steps are localized to the endoplasmic reticulum membrane. The enzyme 1-acyl-sn-glycerol-3-phosphate acyltransferase converts LPA into phosphatidic acid (1,2-diacyl-sn-glycerol 3-phosphate) by esterifying an acyl-group to the sn-2 position of the glycerol backbone. Next, magnesium-dependent phosphatidate phosphatase catalyzes the conversion of phosphatidic acid into diacylglycerol. Last, the enzyme diacylglycerol O-acyltransferase synthesizes triacylglycerol from diacylglycerol and a fatty acyl-CoA.

Reactions and transport:
1. NADH + Dihydroxyacetone phosphate + Hydrogen Ion => NAD + Glycerol 3-phosphate; catalyst: Glycerol-3-phosphate dehydrogenase [NAD(+)], cytoplasmic (GPD1)
2. Docosanoyl-CoA + Glycerol 3-phosphate => Coenzyme A + LPA(22:0/0:0); catalyst: Glycerol-3-phosphate acyltransferase 1, mitochondrial (GPAM)
3. Anteisopentacosanoyl-CoA + LPA(22:0/0:0) => Coenzyme A + PA(22:0/a-25:0); catalyst: 1-acyl-sn-glycerol-3-phosphate acyltransferase alpha (AGPAT1)
4. Water + PA(22:0/a-25:0) => DG(22:0/a-25:0/0:0) + Phosphate; catalyst: Phosphatidate phosphatase LPIN1 (LPIN1)
5. Isotetracosanoyl-CoA + DG(22:0/a-25:0/0:0) => Coenzyme A + TG(22:0/a-25:0/i-24:0); catalyst: Diacylglycerol O-acyltransferase 1 (DGAT1)

Linked pathways:
Glycolysis via Dihydroxyacetone phosphate

Proteins:
Glycerol-3-phosphate acyltransferase 1, mitochondrial (GPAM, Q9HCL2); Glycerol-3-phosphate dehydrogenase [NAD(+)], cytoplasmic (GPD1, P21695); 1-acyl-sn-glycerol-3-phosphate acyltransferase alpha (AGPAT1, Q99943); Diacylglycerol O-acyltransferase 1 (DGAT1, O75907); Phosphatidate phosphatase LPIN1 (LPIN1, Q14693)

Metabolites:
Anteisopentacosanoyl-CoA; Coenzyme A; DG(22:0/a-25:0/0:0); Dihydroxyacetone phosphate; Docosanoyl-CoA; Glycerol 3-phosphate; Hydrogen Ion; Isotetracosanoyl-CoA; LPA(22:0/0:0); NAD; NADH; PA(22:0/a-25:0); Phosphate; TG(22:0/a-25:0/i-24:0); Water

References:
PMID 18238778, PMID 21873652, PMID 16214399, PMID 8944226, PMID 24549054, PMID 7772607, PMID 14702039, PMID 17974005